One subsystem of AGORA2 Staphylococcus aureus M0103, a genome-scale metabolic model of Staphylococcus aureus M0103, version 2.01: 7 reactions and 9 genes.

- Formate + NAD+ → CO2 + NADH in the cytosol. Formate Dehydrogenase (EC 1.2.1.2), encoded by SWQ_RS04850 or SWQ_RS07625 or SWQ_RS04710.
- CO2 + glycolaldehyde → H+ + 3-hydroxypyruvate in the cytosol. Glycoaldehyde:CO2 ligase (EC 4.1.1.40), no gene assigned.
- Oxidized ferredoxin + 2 L-glutamate ⇌ 2-Oxoglutarate + Reduced ferredoxin + L-glutamine in the cytosol. glu-L[c]:ferredoxin oxidoreductase (transaminating) (EC 1.4.7.1), encoded by SWQ_RS05590.
- glyoxylate + H2O + NAD+ → 2 H+ + NADH + oxalate(2-) in the cytosol. Glyoxylate Oxidase, encoded by SWQ_RS16750 or SWQ_RS17650.
- glyoxylate + H+ + NADH → glycolate + NAD+ in the cytosol. Glycolate dehydrogenase (NAD) (EC 1.1.1.26), encoded by (SWQ_RS04825 or SWQ_RS11340) and (SWQ_RS11340 or SWQ_RS04825).
- glyoxylate + H+ + NADPH → glycolate + NADP+ in the cytosol. Glycolate Dehydrogenase (NADP) (EC 1.1.1.79), encoded by (SWQ_RS11340 or SWQ_RS04825) and (SWQ_RS11340 or SWQ_RS04825).
- 2-phosphonatoglycolate(3-) + H2O → glycolate + phosphate in the cytosol. Phosphoglycolate Phosphatase (EC 3.1.3.18), encoded by SWQ_RS04905.

Subsystem: Glyoxylate and dicarboxylate metabolism